Enterobacter_3 (cgj-tang/MAMBO_MCMC_run): Taurine and hypotaurine metabolism
Organism: Enterobacter sp. 638
5 reactions and 8 genes.
The model file names no subsystems; reactions are grouped by the subsystem or pathway that their identifiers have in BiGG, VMH, KEGG or MetaCyc, so a group may be only a fragment of its pathway.

reaction | equation | compartment | EC | gene rule | PMID
ATP:acetate phosphotransferase | ATP + Acetate <-> ADP + Acetylphosphate | cytosol_0 | 2.7.2.1, 2.7.2.15 | ((fig|399742.10.peg.2990) or (fig|399742.10.peg.3721)) or (fig|399742.10.peg.3721) | -
acetyl CoA phosphate acetyltransferase | Phosphate + Acetyl-CoA <-> CoA + Acetylphosphate | cytosol_0 | 2.3.1.8 | fig|399742.10.peg.2991 | -
L-arginine:taurine amidinotransferase | L-Arginine + Taurine <-> Ornithine + Taurocyamine | cytosol_0 | 2.1.4.1 | (fig|399742.10.peg.1456) or (fig|399742.10.peg.3106) or (fig|399742.10.peg.698) | -
Taurine:2-oxoglutarate aminotransferase | 2-Oxoglutarate + Taurine <-> L-Glutamate + Sulfoacetaldehyde | cytosol_0 | 2.6.1.55 | fig|399742.10.peg.4161 | -
Taurine, 2-oxoglutarate:O2 oxidoreductase (sulfite-forming) | O2 + 2-Oxoglutarate + Taurine -> CO2 + Succinate + Sulfite + Aminoacetaldehyde | cytosol_0 | 1.14.11.17 | fig|399742.10.peg.975 | -